Lactobacillus casei (jmcamza/biotech-strains-gems): Tyrosine, Tryptophan, and Phenylalanine Metabolism
Organism: Lacticaseibacillus casei
12 reactions and 10 genes.
The model file names no subsystems; reactions are grouped by the subsystem or pathway that their identifiers have in BiGG, VMH, KEGG or MetaCyc, so a group may be only a fragment of its pathway.

- Chorismate + L-Glutamine -> Anthranilate + L-Glutamate + H+ + Pyruvate in the cytosol. Anthranilate synthase (EC 4.1.3.27), encoded by WP_087911560.1.
- Anthranilate + 5-Phospho-alpha-D-ribose 1-diphosphate -> Diphosphate + N-(5-Phospho-D-ribosyl)anthranilate in the cytosol. Anthranilate phosphoribosyltransferase (EC 2.4.2.18), encoded by WP_087911657.1.
- N-(5-Phospho-D-ribosyl)anthranilate -> 1-(2-Carboxyphenylamino)-1-deoxy-D-ribulose 5-phosphate in the cytosol. Phosphoribosylanthranilate isomerase (irreversible) (EC 5.3.1.24), encoded by WP_087911655.1.
- 1-(2-Carboxyphenylamino)-1-deoxy-D-ribulose 5-phosphate + H+ -> C'-(3-Indolyl)-glycerol 3-phosphate + CO2 + H2O in the cytosol. Indole-3-glycerol-phosphate synthase (EC 4.1.1.48), encoded by WP_087911656.1.
- C'-(3-Indolyl)-glycerol 3-phosphate + L-Serine -> Glyceraldehyde 3-phosphate + H2O + L-Tryptophan in the cytosol. Tryptophan synthase (indoleglycerol phosphate) (EC 4.2.1.20), encoded by WP_087911653.1 and WP_087911654.1.
- C'-(3-Indolyl)-glycerol 3-phosphate -> Glyceraldehyde 3-phosphate + Indole in the cytosol. Tryptophan synthase (indoleglycerol phosphate) (EC 4.2.1.20), encoded by WP_087911653.1.
- Indole + L-Serine -> H2O + L-Tryptophan in the cytosol. Tryptophan synthase (indole) (EC 4.2.1.20), encoded by WP_087911654.1.
- 2-Oxoglutarate + L-Phenylalanine <-> L-Glutamate + Phenylpyruvate in the cytosol. Phenylalanine transaminase (EC 2.6.1.9), encoded by WP_087912147.1 or WP_087912916.1.
- 2-Oxoglutarate + L-Tyrosine <-> 3-(4-Hydroxyphenyl)pyruvate + L-Glutamate in the cytosol. Tyrosine transaminase (EC 2.6.1.1, 2.6.1.5, 2.6.1.57), encoded by WP_087912147.1.
- Chorismate -> Prephenate in the cytosol. Chorismate mutase (EC 5.4.99.5), encoded by WP_025012936.1.
- H+ + Prephenate -> CO2 + H2O + Phenylpyruvate in the cytosol. Prephenate dehydratase (EC 4.2.1.91), no gene assigned.
- NAD+ + Quinate <-> 3-Dehydroquinate + 2 H+ + NADH in the cytosol. Quinate dehydrogenase (EC 1.1.1.282), encoded by WP_087911578.1.

Genes: WP_087911657.1, WP_087911560.1, WP_025012936.1, WP_087911656.1, WP_087912147.1, WP_087912916.1, WP_087911655.1, WP_087911578.1, WP_087911653.1, WP_087911654.1